AGORA2 Staphylococcus aureus M1286: Vitamin B2 metabolism
Organism: Staphylococcus aureus M1286
14 reactions and 13 genes.

reaction | equation | compartment | EC | gene rule | PMID
DB4PS: 3,4-Dihydroxy-2-butanone-4-phosphate synthase | D-ribulose 5-phosphate(2-) => 3,4-dihydroxy-2-butanone 4-phosphate + Formate + proton | cytosol | 4.1.99.12 | 1169273.3.1656_6.peg | -
RBFSa: riboflavin synthase | 4-(1-D-Ribitylamino)-5-aminouracil + 3,4-dihydroxy-2-butanone 4-phosphate => 6,7-Dimethyl-8-(1-D-ribityl)lumazine + 2 Water + hydrogenphosphate | cytosol | 2.5.1.9 | 1169273.3.1655_8.peg | -
RBFSb: riboflavin synthase | 2 6,7-Dimethyl-8-(1-D-ribityl)lumazine => 4-(1-D-Ribitylamino)-5-aminouracil + Riboflavin | cytosol | 2.5.1.9 | 1169273.3.1657_10.peg | -
RBFK: Riboflavin Kinase | ATP + Riboflavin => ADP + FMN + proton | cytosol | 2.7.1.26 | 1169273.3.1159_17_19.peg | -
FMNAT: FMN Adenylyltransferase | ATP + FMN + proton => Flavin adenine dinucleotide oxidized + Diphosphate | cytosol | 2.7.7.2 | 1169273.3.1159_17_19.peg | -
FMNRx: FMN reductase | FMN + proton + Nicotinamide adenine dinucleotide - reduced => Reduced FMN + Nicotinamide adenine dinucleotide | cytosol | 1.5.1.29 | WWK_RS05435 | -
DHPPDA2: diaminohydroxyphosphoribosylaminopryrimidine deaminase (25drapp) | 2,5-Diamino-6-(ribosylamino)-4-(3H)-pyrimidinone 5-phosphate + Water + proton => 5-Amino-6-(5-phosphoribosylamino)uracil + Ammonium | cytosol | 3.5.4.26 | 1169273.3.1658_2_5.peg | -
APRAUR: 5-amino-6-(5-phosphoribosylamino)uracil reductase | 5-Amino-6-(5-phosphoribosylamino)uracil + proton + Nicotinamide adenine dinucleotide phosphate - reduced => 5-Amino-6-(5-phosphoribitylamino)uracil + Nicotinamide adenine dinucleotide phosphate | cytosol | 1.1.1.193 | 1169273.3.1658_2_5.peg | -
PMDPHT: pyrimidine phosphatase | 5-Amino-6-(5-phosphoribitylamino)uracil + Water => 4-(1-D-Ribitylamino)-5-aminouracil + hydrogenphosphate | cytosol | 3.1.3.- | 1169273.3.842.peg | -
FERO: Ferroxidase | 4 Fe2+ + 4 proton + O2 => 4 Fe3+ + 2 Water | cytosol | 1.16.3.1 | WWK_RS06845 | -
GTPCII: GTP cyclohydrolase II | GTP + 3 Water => 2,5-Diamino-6-hydroxy-4-(5-phosphoribosylamino)-pyrimidine + Formate + 2 proton + Diphosphate | cytosol | 3.5.4.25 | 1169273.3.1656_6.peg | -
DHPPDA: diaminohydroxyphosphoribosylaminopyrimidine deaminase | 2,5-Diamino-6-hydroxy-4-(5-phosphoribosylamino)-pyrimidine + Water + proton => 5-Amino-6-(5-phosphoribosylamino)uracil + Ammonium | cytosol | 3.5.4.26 | WWK_RS16095 and WWK_RS16095 | -
GTPDPK: GTP diphosphokinase | ATP + GTP => AMP + Guanosine 3-diphosphate 5-triphosphate + proton | cytosol | 2.7.6.5 | WWK_RS15420 or (WWK_RS08655 or WWK_RS12265) | -
NTD5_a: 5-Nucleotidase (dTMP) | Water + NMN => hydrogenphosphate + N-Ribosylnicotinamide | cytosol | 3.1.3.35, 3.1.3.5, 3.1.3.89 | WWK_RS09795 | -

Genes: 1169273.3.1658_2_5.peg, 1169273.3.1656_6.peg, WWK_RS16095, WWK_RS06845, 1169273.3.1159_17_19.peg, WWK_RS05435, WWK_RS15420, WWK_RS08655, WWK_RS12265, WWK_RS09795, 1169273.3.842.peg, 1169273.3.1655_8.peg, 1169273.3.1657_10.peg